One subsystem of Tepidimicrobiaceae_MAG_02_testmultiplegenomes (TheMEMOLab/SalmonMicrobialGenomeAtlas_SMGA), a genome-scale metabolic model of an organism or community that the file does not name: 13 reactions and 13 genes.
The model file names no subsystems; reactions are grouped by the subsystem or pathway that their identifiers have in BiGG, VMH, KEGG or MetaCyc, so a group may be only a fragment of its pathway.

- H2O + NAD+ → 2 H+ + AMP + NMN in the cytosol. NAD plus phosphohydrolase (EC 3.6.1.22, 3.6.1.9), encoded by Tepidimicrobiaceae_MAG_02__testmultiplegenomes.RAST.CDS.2691.
- ATP + NMN → Diphosphate + NAD+ in the cytosol. ATP nicotinamide nucleotide adenylyltransferase (EC 2.7.7.1, 2.7.7.18), encoded by Tepidimicrobiaceae_MAG_02__testmultiplegenomes.RAST.CDS.2795.
- H2O + NMN ⇌ Ammonium + Nicotinate D-ribonucleotide in the cytosol. Nicotinamide D ribonucleotide amidohydrolase (EC 3.5.1.42), encoded by Tepidimicrobiaceae_MAG_02__testmultiplegenomes.RAST.CDS.2079.
- Diphosphate + Nicotinate D-ribonucleotide ⇌ 5-Phospho-alpha-D-ribose 1-diphosphate + Nicotinate in the cytosol. Nicotinate D ribonucleotide diphosphate phosphoribosyltransferase (EC 2.4.2.11), encoded by Tepidimicrobiaceae_MAG_02__testmultiplegenomes.RAST.CDS.1421.
- Phosphate + Nicotinate D-ribonucleoside ⇌ H+ + Nicotinate + Alpha-D-Ribose 1-phosphate in the cytosol. Nicotinate D ribonucleoside orthophosphate ribosyltransferase (EC 2.4.2.1), encoded by Tepidimicrobiaceae_MAG_02__testmultiplegenomes.RAST.CDS.1818 or Tepidimicrobiaceae_MAG_02__testmultiplegenomes.RAST.CDS.1606.
- ATP + H2O + 5-Phospho-alpha-D-ribose 1-diphosphate + Nicotinate → H+ + ADP + Phosphate + Diphosphate + Nicotinate D-ribonucleotide in the cytosol. nicotinic acid mononucleotide pyrophosphorylase (EC 2.4.2.11, 6.3.4.21), encoded by Tepidimicrobiaceae_MAG_02__testmultiplegenomes.RAST.CDS.1421.
- ATP + Nicotinate D-ribonucleotide ⇌ Diphosphate + Deamino-NAD+ in the cytosol. ATP nicotinamide nucleotide adenylyltransferase (EC 2.7.7.1, 2.7.7.18), encoded by Tepidimicrobiaceae_MAG_02__testmultiplegenomes.RAST.CDS.2795.
- ATP + Ammonium + Deamino-NAD+ → 2 H+ + Diphosphate + AMP + NAD+ in the cytosol. deamido NAD plus ammonia ligase AMP forming (EC 6.3.1.5, 6.3.5.1), encoded by Tepidimicrobiaceae_MAG_02__testmultiplegenomes.RAST.CDS.1556.
- H2O + Nicotinate D-ribonucleotide → Phosphate + Nicotinate D-ribonucleoside in the cytosol. Nicotinate D ribonucleotide phosphohydrolase (EC 3.1.3.5), encoded by Tepidimicrobiaceae_MAG_02__testmultiplegenomes.RAST.CDS.2551.
- Phosphate + N Ribosylnicotinamide ⇌ H+ + Nicotinamide + Alpha-D-Ribose 1-phosphate in the cytosol. N Ribosylnicotinamide orthophosphate ribosyltransferase (EC 2.4.2.1), encoded by Tepidimicrobiaceae_MAG_02__testmultiplegenomes.RAST.CDS.1606 or Tepidimicrobiaceae_MAG_02__testmultiplegenomes.RAST.CDS.1818.
- H2O + Nicotinamide → Ammonium + Nicotinate in the cytosol. Nicotinamide amidohydrolase (EC 3.5.1.19, 3.5.1.4), encoded by Tepidimicrobiaceae_MAG_02__testmultiplegenomes.RAST.CDS.2009 or Tepidimicrobiaceae_MAG_02__testmultiplegenomes.RAST.CDS.599 or Tepidimicrobiaceae_MAG_02__testmultiplegenomes.RAST.CDS.2008 or Tepidimicrobiaceae_MAG_02__testmultiplegenomes.RAST.CDS.688.
- H2O + NMN → Phosphate + N Ribosylnicotinamide in the cytosol. Nicotinamide ribonucleotide phosphohydrolase (EC 3.1.3.5), encoded by Tepidimicrobiaceae_MAG_02__testmultiplegenomes.RAST.CDS.2551.
- ATP + NAD+ ⇌ H+ + ADP + NADP+ in the cytosol. ATP NAD plus 2 phosphotransferase (EC 2.7.1.23), encoded by Tepidimicrobiaceae_MAG_02__testmultiplegenomes.RAST.CDS.1541.

Genes: Tepidimicrobiaceae_MAG_02__testmultiplegenomes.RAST.CDS.2691, Tepidimicrobiaceae_MAG_02__testmultiplegenomes.RAST.CDS.1541, Tepidimicrobiaceae_MAG_02__testmultiplegenomes.RAST.CDS.2795, Tepidimicrobiaceae_MAG_02__testmultiplegenomes.RAST.CDS.1556, Tepidimicrobiaceae_MAG_02__testmultiplegenomes.RAST.CDS.2009, Tepidimicrobiaceae_MAG_02__testmultiplegenomes.RAST.CDS.599, Tepidimicrobiaceae_MAG_02__testmultiplegenomes.RAST.CDS.2008, Tepidimicrobiaceae_MAG_02__testmultiplegenomes.RAST.CDS.688, Tepidimicrobiaceae_MAG_02__testmultiplegenomes.RAST.CDS.1421, Tepidimicrobiaceae_MAG_02__testmultiplegenomes.RAST.CDS.1606, Tepidimicrobiaceae_MAG_02__testmultiplegenomes.RAST.CDS.1818, Tepidimicrobiaceae_MAG_02__testmultiplegenomes.RAST.CDS.2079, Tepidimicrobiaceae_MAG_02__testmultiplegenomes.RAST.CDS.2551

Subsystem: Nicotinate and nicotinamide metabolism